Aminoacyl-tRNA biosynthesis in Bacteroides plebeius (metagenomic species pangenome msp_0016)
Subsystem of Gut microbiome atlas model msp_0016, a genome-scale metabolic model of Bacteroides plebeius (metagenomic species pangenome msp_0016). It holds 18 reactions.
The model file names no subsystems; reactions are grouped by the subsystem or pathway that their identifiers have in BiGG, VMH, KEGG or MetaCyc, so a group may be only a fragment of its pathway.

- ATP + H+ + L-Tyrosine + tRNA(Tyr) -> PPi + AMP + L-Tyrosyl-tRNA(Tyr) in the cytosol. L-Tyrosine:tRNA(Tyr) ligase (AMP-forming) (EC 6.1.1.1), no gene assigned.
- ATP + L-Alanine + H+ + tRNA(Ala) -> PPi + AMP + L-Alanyl-tRNA in the cytosol. L-Alanine:tRNA(Ala) ligase (AMP-forming) (EC 6.1.1.7), no gene assigned.
- ATP + L-Arginine + H+ + tRNA(Arg) -> PPi + AMP + L-Arginyl-tRNA in the cytosol. L-Arginine:tRNA(Arg) ligase (AMP-forming) (EC 6.1.1.19), no gene assigned.
- ATP + H+ + L-Asparagine + tRNA(Asn) -> PPi + AMP + Asn-tRNA(Asn) in the cytosol. L-Asparagine:tRNA(Asn) ligase (AMP-forming) (EC 6.1.1.22), no gene assigned.
- ATP + H+ + L-Cysteine + tRNA(Cys) -> PPi + AMP + L-Cysteinyl-tRNA(Cys) in the cytosol. L-Cysteine:tRNA(Cys) ligase (AMP-forming) (EC 6.1.1.16), no gene assigned.
- ATP + L-Glutamine + H+ + tRNA(Gln) -> PPi + AMP + Gln-tRNA(Gln) in the cytosol. L-Glutamine:tRNA(Gln) ligase (AMP-forming) (EC 6.1.1.18), no gene assigned.
- ATP + Glycine + H+ + tRNA(Gly) -> PPi + AMP + Glycyl-tRNA(Gly) in the cytosol. Glycine:tRNA(Gly) ligase (AMP-forming) (EC 6.1.1.14), no gene assigned.
- ATP + H+ + L-Histidine + tRNA(His) -> PPi + AMP + L-Histidyl-tRNA(His) in the cytosol. L-Histidine:tRNA(His) ligase (AMP-forming) (EC 6.1.1.21), no gene assigned.
- ATP + H+ + L-Isoleucine + tRNA(Ile) -> PPi + AMP + L-Isoleucyl-tRNA(Ile) in the cytosol. L-Isoleucine:tRNA(Ile) ligase (AMP-forming) (EC 6.1.1.5), no gene assigned.
- ATP + H+ + L-Leucine + tRNA(Leu) -> PPi + AMP + L-Leucyl-tRNA in the cytosol. L-Leucine:tRNA(Leu) ligase (AMP-forming) (EC 6.1.1.4), no gene assigned.
- ATP + L-Methionine + H+ + tRNA(Met) -> PPi + AMP + L-Methionyl-tRNA in the cytosol. L-Methionine:tRNAMet ligase (AMP-forming) (EC 6.1.1.10), no gene assigned.
- ATP + L-Phenylalanine + H+ + tRNA(Phe) -> PPi + AMP + L-Phenylalanyl-tRNA(Phe) in the cytosol. L-Phenylalanine:tRNA(Ala) ligase (AMP-forming) (EC 6.1.1.20), no gene assigned.
- ATP + H+ + L-Proline + tRNA(Pro) -> PPi + AMP + L-Prolyl-tRNA(Pro) in the cytosol. L-Proline:tRNA(Pro) ligase (AMP-forming) (EC 6.1.1.15), no gene assigned.
- ATP + L-Serine + tRNA(Ser) -> PPi + AMP + L-Seryl-tRNA(Ser) in the cytosol. L-Serine:tRNA(Ser) ligase (AMP-forming) (EC 6.1.1.11), no gene assigned.
- ATP + L-Threonine + tRNA(Thr) -> PPi + AMP + L-Threonyl-tRNA(Thr) in the cytosol. L-Threonine:tRNA(Thr) ligase (AMP-forming) (EC 6.1.1.3), no gene assigned.
- ATP + L-Tryptophan + H+ + tRNA(Trp) -> PPi + AMP + L-Tryptophanyl-tRNA(Trp) in the cytosol. L-Tryptophan -tRNA(Trp) ligase (AMP-forming) (EC 6.1.1.2), no gene assigned.
- ATP + H+ + L-Valine + tRNA(Val) -> PPi + AMP + L-Valyl-tRNA(Val) in the cytosol. L-Valine:tRNAVal ligase (AMP-forming) (EC 6.1.1.9), no gene assigned.
- ATP + L-Aspartate + H+ + tRNA(Asp) -> PPi + AMP + L-Aspartyl-tRNA(Asp) in the cytosol. L-Aspartate:tRNA(Asp) ligase (AMP-forming) (EC 6.1.1.12, 6.1.1.23), no gene assigned.